Selenoamino acid metabolism in Escherichia coli KTE17
Subsystem of AGORA2 Escherichia coli KTE17, a genome-scale metabolic model of Escherichia coli KTE17, version 2.01. It holds 3 reactions and 6 genes.

1. Se-Adenosylselenohomocysteine Hydrolase (SEAHCYSHYD), EC 3.3.1.1
   H2O + Se-Adenosylselenohomocysteine => Adenosine + Selenohomocysteine  (cytosol)
   Genes: WP_000997105.1 or WE1_RS01235

2. Selenate Adenylyltransferase (SELADT), EC 2.7.7.4
   ATP + H+ + selenate => Adenylylselenate + Diphosphate  (cytosol)
   Genes: WP_001525622.1

3. Selenophosphate Synthase (SELNPS), EC 2.7.9.3
   ATP + H2O + Selenide => AMP + phosphate + Selenophosphate  (cytosol)
   Genes: WE1_RS11865 or (WP_001296117.1 or WP_000371935.1)